Lysine biosynthesis in an organism or community that the file does not name
Subsystem of ecore (jotech/gapseq), a genome-scale metabolic model of an organism or community that the file does not name. It holds 3 reactions.
The model file names no subsystems; reactions are grouped by the subsystem or pathway that their identifiers have in BiGG, VMH, KEGG or MetaCyc, so a group may be only a fragment of its pathway.

1. UDP-N-acetylmuramoyl-L-alanyl-D-glutamate:(L)-meso-2,6-diaminoheptanedioate gamma-ligase (ADP-forming) (rxn02011_c0), EC 6.3.2.13
   ATP + UDP-N-acetylmuramoyl-L-alanyl-D-glutamate + meso-2,6-Diaminopimelate -> ADP + Phosphate + H+ + UDP-N-acetylmuramoyl-L-alanyl-D-gamma-glutamyl-meso-2-6-diaminopimelate  (cytosol)

2. UDP-N-acetylmuramoyl-L-alanyl-D-glutamyl-meso-2,6-diaminoheptanedioate:D-alanyl-D-alanine ligase(ADP-forming) (rxn03164_c0), EC 6.3.2.10, 6.3.2.15
   ATP + Ala-Ala + UDP-N-acetylmuramoyl-L-alanyl-D-gamma-glutamyl-meso-2-6-diaminopimelate -> ADP + Phosphate + H+ + UDP-N-acetylmuramoyl-L-alanyl-D-glutamyl-6-carboxy-L-lysyl-D-alanyl- D-alanine  (cytosol)

3. 2,3,4,5-Tetrahydrodipicolinate:NAD+ oxidoreductase (rxn02928_c0), EC 1.3.1.26
   H+ + NADH + (2S,4S)-4-Hydroxy-2,3,4,5-tetrahydrodipicolinate -> H2O + NAD + tetrahydrodipicolinate  (cytosol)